One subsystem of 1496.5985.PATRIC.KEGGprot.bhi (csbl/cdifficile_diet_interactions), a genome-scale metabolic model of an organism or community that the file does not name: 4 reactions and 4 genes.
The model file names no subsystems; reactions are grouped by the subsystem or pathway that their identifiers have in BiGG, VMH, KEGG or MetaCyc, so a group may be only a fragment of its pathway.
The model names genes by KEGG entries, such as cdf:CD630_22060. These are probably homologs, not this organism's own genes.

- 3-Aminopropanal + H2O + NAD ⇌ NADH + 2 H+ + beta-Alanine in the cytosol. 3-aminopropanal:NAD+ oxidoreductase (EC 1.2.1.-, 1.2.1.19, 1.2.1.3), encoded by cdf:CD630_22060.
- 2-Oxoglutarate + beta-Alanine ⇌ L-Glutamate + 3-Oxopropanoate in the cytosol. 3-Aminopropanoate:2-oxoglutarate aminotransferase (EC 2.6.1.19, 2.6.1.55), encoded by cdf:CD630_21580.
- ATP + beta-Alanine + Pantoate → PPi + AMP + 2 H+ + PAN in the cytosol. Pantoate:Beta-Alanine Ligase (Amp-Forming) (EC 6.3.2.1), encoded by cdf:CD630_15120.
- Acrylyl-CoA + FADH2 → FAD + Propionyl-CoA in the cytosol. Propanoyl-Coa:(Acceptor) 2,3-Oxidoreductase (EC 1.3.99.3), encoded by psyt:DSAG12_01122.

Subsystem: beta-Alanine metabolism